AGORA2 Acinetobacter baumannii MDR ZJ06, a genome-scale metabolic model of Acinetobacter baumannii MDR ZJ06: subsystems with one or two reactions

Polycyclic aromatic hydrocarbon degradation
1. Salicylate hydroxylase (EC 1.14.13.1)
   1-Hydroxy-2-naphthoate + 2 H+ + NADH + O2 -> 1,2-Naphthalenediol + CO2 + H2O + NAD+  (cytosol)
   Genes: ABZJ_RS18520
2. salicylate,NADH:oxygen oxidoreductase (1-hydroxylating, decarboxylating), EC 1.14.13.1
   H+ + NADH + O2 + Salicylic acid, o-Hydroxybenzoic acid -> Catechol + CO2 + H2O + NAD+  (cytosol)
   Genes: ABZJ_RS18520

Carbon fixation pathways in prokaryotes
1. 3-Hydroxypropionyl-CoA hydro-lyase
   3-hydroxypropanoyl-CoA(4-) <-> H2O + acryloyl-CoA(4-)  (cytosol)
   Genes: ABZJ_RS03135 or ABZJ_RS14800 or ABZJ_RS07660 or ABZJ_RS05315 or ABZJ_RS00730 or ABZJ_RS01835

Aminobenzoate degradation
1. 4-Nitrophenyl phosphate phosphohydrolase, EC 3.1.3.1, 3.1.3.2, 3.1.3.41
   4-nitrophenyl phosphate(2-) + H2O -> H+ + phosphate + 4-Hydroxynitrobenzene, p-Nitrophenol  (cytosol)
   Genes: ABZJ_RS02620

Phosphonate and phosphinate metabolism
1. 2 aminoethylphosphonate pyruvate transaminase, EC 2.6.1.37
   (2-Aminoethyl)phosphonate + Pyruvate -> L-alanine + Phosphonoacetaldehyde  (cytosol)
   Genes: ABZJ_RS07630

Ascorbate and aldarate metabolism
1. L-Arabinonate hydro-lyase, EC 4.2.1.25
   L-Arabinonate <-> 2-Dehydro-3-deoxy-L-pentonate + H2O  (cytosol)
   Genes: ABZJ_RS10520

Nucleotide sugar metabolism
1. Glucose-1-Phosphate Thymidylyltransferase, EC 2.7.7.24
   dTTP + D-Glucose 1-phosphate + H+ -> dTDP-glucose(2-) + Diphosphate  (cytosol)
2. DTDPglucose 4, 6-Dehydratase, EC 4.2.1.46
   dTDP-glucose(2-) -> dTDP-4-dehydro-6-deoxy-alpha-D-glucose(2-) + H2O  (cytosol)

Galactose metabolism
1. UTP-Glucose-1-Phosphate Uridylyltransferase, EC 2.7.7.9
   D-Glucose 1-phosphate + H+ + UTP <-> Diphosphate + UDPglucose  (cytosol)
   Genes: ABZJ_RS00520
2. UDPglucose 4-Epimerase, EC 5.1.3.2
   UDPglucose <-> UDP-D-galactose(2-)  (cytosol)
   Genes: ABZJ_RS11320 or ABZJ_RS00535 or ABZJ_RS00505

tRNA Charging
1. glutamyl-tRNA reductase, EC 1.2.1.70
   L-Glutamyl-tRNA(Glu) + H+ + NADPH -> L-Glutamate 1-semialdehyde + NADP+ + tRNA (Glu)  (cytosol)
   Genes: ABZJ_RS04285
2. Glutamyl-tRNA synthetase, EC 6.1.1.17
   ATP + L-glutamate + tRNA (Glu) -> AMP + L-Glutamyl-tRNA(Glu) + Diphosphate  (cytosol)
   Genes: ABZJ_RS17765

Miscellaneous
1. Carboxylic Acid Dissociation, EC 4.2.1.1
   CO2 + H2O <-> H+ + Bicarbonate  (cytosol)
   Genes: ABZJ_RS17875 or ABZJ_RS05525

Biosynthesis of siderophore group nonribosomal peptides
1. isochorismatase, EC 3.3.2.1
   H2O + Isochorismate -> 2,3-Dihydro-2,3-dihydroxybenzoate + Pyruvate  (cytosol)
   Genes: ABZJ_RS18280

Transport, extracellular
1. Indole-3-pyruvate decarboxylase, EC 4.1.1.43, 4.1.1.74
   H+ + Indolepyruvate <-> CO2 + indol-3-ylacetaldehyde  (cytosol)
   Genes: ABZJ_RS14305

Aminophosphonate metabolism
1. phosphonoacetaldehyde hydrolase, EC 3.11.1.1
   H2O + Phosphonoacetaldehyde -> Acetaldehyde + phosphate  (cytosol)
   Genes: ABZJ_RS07635

Oxidative phosphorylation
1. Inorganic Diphosphatase, EC 3.6.1.1
   H2O + Diphosphate -> H+ + 2 phosphate  (cytosol)
   Genes: ABZJ_RS01190

Starch and sucrose metabolism
1. alpha,alpha-trehalose-phosphate synthase (UDP-forming), EC 2.4.1.15
   D-Glucose 6-phosphate + UDPglucose -> H+ + alpha,alpha-Trehalose 6-phosphate + UDP  (cytosol)
   Genes: ABZJ_RS04115